Pyrimidine catabolism in an organism or community that the file does not name
Subsystem of bin_101 (hariszaf/microbetag), a genome-scale metabolic model of an organism or community that the file does not name. It holds 5 reactions and 4 genes.
The model file names no subsystems; reactions are grouped by the subsystem or pathway that their identifiers have in BiGG, VMH, KEGG or MetaCyc, so a group may be only a fragment of its pathway.

1. Dihydropyrimidinase (5,6-dihydrouracil) (DHPM1), EC 3.5.2.2
   5,6-dihydrouracil + H2O -> N-Carbamoyl-beta-alanine + H+  (cytosol)
   Genes: bin_101_peg_1692

2. B-ureidopropionase (UPPN), EC 3.5.1.6
   N-Carbamoyl-beta-alanine + H2O + 2 H+ -> Beta-Alanine + CO2 + Ammonium  (cytosol)
   Genes: bin_101_peg_298

3. Dihydropyrimidinase (dihydrothymine) (DHPM2), EC 3.5.2.2
   5,6-Dihydrothymine + H2O -> 3-Ureidoisobutyrate + H+  (cytosol)
   Genes: bin_101_peg_1671 or bin_101_peg_1692

4. Beta-ureidopropionase (D-3-amino-isobutanoate forming) (BUP2)
   3-Ureidoisobutyrate + H2O + 2 H+ -> D-3-Amino-isobutanoate + CO2 + Ammonium  (cytosol)
   Genes: bin_101_peg_1437

5. Dihydrothymin dehydrogenase (NADP) (DURAD2), EC 1.3.1.2
   5,6-Dihydrothymine + NADP+ <-> H+ + NADPH + Thymine  (cytosol)